A KEGG organism pathway
Organism: Methylocystis sp. SB2 (Prokaryotes > Bacteria > Alphaproteobacteria > Methylocystis)
Derived from the reference map by orthology, which does not show that the pathway is active here.
Only part of this genome's gene assignments is listed here.

Reaction sequence 1:
1. alpha-D-Galactose => alpha-D-Galactose 1-phosphate. ATP + alpha-D-Galactose <=> ADP + alpha-D-Galactose 1-phosphate (R01092, EC 2.7.1.6). Catalysed by galactokinase: galK (LNB28_12215).
2. alpha-D-Galactose 1-phosphate <=> UDP-alpha-D-galactose. UDP-glucose + alpha-D-Galactose 1-phosphate <=> D-Glucose 1-phosphate + UDP-alpha-D-galactose (R00955, EC 2.7.7.12). Catalysed by UDPglucose--hexose-1-phosphate uridylyltransferase: LNB28_12220.

Further reactions:
* UDP-alpha-D-galactose <=> UDP-glucose. UDP-glucose <=> UDP-alpha-D-galactose (R00291, EC 5.1.3.2). Catalysed by UDP-glucose 4-epimerase: galE (LNB28_13495).
* D-Glucose 1-phosphate <=> UDP-glucose. UTP + D-Glucose 1-phosphate <=> Diphosphate + UDP-glucose (R00289, EC 2.7.7.9). Catalysed by UTP--glucose-1-phosphate uridylyltransferase: galU (LNB28_13500).

The pathway described above: Galactose metabolism - Methylocystis sp. SB2
KEGG pathway mesz00052
Class: Metabolism > Carbohydrate metabolism

Modules complete in this genome:
* UDP-Gal biosynthesis, Gal => UDP-Gal (M00554)
* UDP-Galf biosynthesis, UDP-Glc => UDP-Galf (M01004)
